A KEGG organism pathway
Organism: Salmonella enterica subsp. enterica serovar Paratyphi B (Prokaryotes > Bacteria > Enterobacteria > Salmonella)
The steps and any description are KEGG's general ones. This genome's genes are matched to them by orthology.

Reactions:
* 3-Hydroxyanthranilate => Cinnavalininate. 2 3-Hydroxyanthranilate + 4 Oxygen <=> Cinnavalininate + 2 Superoxide + 2 Hydrogen peroxide + 2 H+ (R02670, EC 1.11.1.21, 1.11.1.6). Catalysed by catalase: SPAB_02022; catalase-peroxidase: SPAB_05088.
* Indolepyruvate => Indole-3-acetaldehyde. Indolepyruvate <=> Indole-3-acetaldehyde + CO2 (R01974, EC 4.1.1.74). Catalysed by indolepyruvate decarboxylase: SPAB_00555.
* 2-Oxoadipate => Glutaryl-CoA. 2-Oxoadipate + CoA + NAD+ <=> Glutaryl-CoA + CO2 + NADH + H+ (R01933, EC 1.2.1.-). Catalysed by dihydrolipoyl dehydrogenase: SPAB_00192; 2-oxoglutarate dehydrogenase E2 component (dihydrolipoamide succinyltransferase): SPAB_02797.
* Crotonoyl-CoA => (S)-3-Hydroxybutanoyl-CoA. (S)-3-Hydroxybutanoyl-CoA <=> Crotonoyl-CoA + H2O (R03026, EC 4.2.1.17). Catalysed by 3-hydroxyacyl-CoA dehydrogenase / enoyl-CoA hydratase / 3-hydroxybutyryl-CoA epimerase: SPAB_00579; 3-hydroxyacyl-CoA dehydrogenase / enoyl-CoA hydratase / 3-hydroxybutyryl-CoA epimerase / enoyl-CoA isomerase: SPAB_04939.
* (S)-3-Hydroxybutanoyl-CoA => Acetoacetyl-CoA. (S)-3-Hydroxybutanoyl-CoA + NAD+ <=> Acetoacetyl-CoA + NADH + H+ (R01975, EC 1.1.1.35). Catalysed by 3-hydroxyacyl-CoA dehydrogenase / enoyl-CoA hydratase / 3-hydroxybutyryl-CoA epimerase: SPAB_00579; 3-hydroxyacyl-CoA dehydrogenase / enoyl-CoA hydratase / 3-hydroxybutyryl-CoA epimerase / enoyl-CoA isomerase: SPAB_04939.
* Acetoacetyl-CoA => Acetyl-CoA. 2 Acetyl-CoA <=> CoA + Acetoacetyl-CoA (R00238, EC 2.3.1.9). Catalysed by acetyl-CoA C-acetyltransferase: SPAB_03759.

This pathway is Tryptophan metabolism - Salmonella enterica subsp. enterica serovar Paratyphi B.
KEGG pathway spq00380
Class: Metabolism > Amino acid metabolism
